isoleucine biosynthesis I (from threonine) in Arabidopsis thaliana
Subsystem of ARA (lmarmiesse/TIMViz), a genome-scale metabolic model of Arabidopsis thaliana. It holds 5 reactions and 30 genes.

1. Isoleucine transaminase (BRANCHED_CHAINAMINOTRANSFERILEU_RXN), EC 2.6.1.42
   2-oxoglutarate + L-isoleucine ⇌ L-glutamate + (S)-3-methyl-2-oxopentanoate  (cytosol)
   Genes: BCAT7 [AT1G50090] or AT1G50110 or GQT-2450 or GQT-2449 or GQT-2265 or GQT-967 or GQT-502 or GQT-279 or GQT-278 or GQT-117 or BCAT-2 [AT1G10070] or BCAT3 [AT3G49680] or BCAT-1 [AT1G10060] or ATBCAT-5 [AT5G65780] or BCAT7 [AT1G50090] or AT1G50110 or GQT-2450 or GQT-2449 or GQT-2265 or GQT-967 or GQT-502 or GQT-279 or GQT-278 or GQT-117 or BCAT-2 [AT1G10070] or BCAT3 [AT3G49680] or BCAT-1 [AT1G10060] or ATBCAT-5 [AT5G65780]

2. THREDEHYD-RXN (THREDEHYD_RXN), EC 4.3.1.19
   L-threonine → ammonia + H+ + 2-oxobutanoate  (cytosol)
   Genes: AT1G21540 or AT1G21530 or GQT-816 or GQT-590 or OMR1 [AT3G10050]

3. 2-aceto-2-hydroxy-butyrate synthase (ACETOOHBUTSYN_RXN), EC 2.2.1.6
   H+ + pyruvate + 2-oxobutanoate → 2-aceto-2-hydroxy-butanoate + CO2  (cytosol)
   Genes: VAT1 [AT5G16290] or AT2G31810 or GQT-1038 or GQT-330 or GQT-329 or CSR1 [AT3G48560]

4. ACETOOHBUTREDUCTOISOM-RXN (ACETOOHBUTREDUCTOISOM_RXN), EC 1.1.1.86
   H+ + NADPH + 2-aceto-2-hydroxy-butanoate → 2,3-dihydroxy-3-methylvalerate + NADP+  (cytosol)
   Genes: GQT-1290 or GQT-1289 or AT3G58610

5. 2,3-Dihydroxy-3-methylvalerate dehydratase (DIHYDROXYMETVALDEHYDRAT_RXN), EC 4.2.1.9
   2,3-dihydroxy-3-methylvalerate → H2O + (S)-3-methyl-2-oxopentanoate  (cytosol)
   Genes: GQT-1269 or AT3G23940